Nucleotide metabolism - Glycine soja (wild soybean)
KEGG pathway gsj01232
Organism: Glycine soja (wild soybean) (Eukaryotes > Plants > Eudicots > Pea family)
Derived from the reference map by orthology, which does not show that the pathway is active here.
Class: Pathway map

## Deoxyribonucleotide biosynthesis, ADP/GDP/CDP/UDP => dATP/dGTP/dCTP/dUTP (module M00053, complete in this genome)
(1) ADP => dADP. dADP + Thioredoxin disulfide + H2O <=> Thioredoxin + ADP (R02017, EC 1.17.4.1). Catalysed by ribonucleoside-diphosphate reductase subunit M1: 114410129, 114413190, 114415738; ribonucleoside-diphosphate reductase subunit M2: 114390972, 114399946, 114407200, 114420126.
(2) dADP <=> dATP. ATP + dADP <=> ADP + dATP (R01137, EC 2.7.4.6). Catalysed by nucleoside-diphosphate kinase: 114384079, 114393331, 114401589, 114406499, 114412033, 114413454, 114418782, 114420624, 114421079.
(3) New starting compound: GDP => dGDP. dGDP + Thioredoxin disulfide + H2O <=> GDP + Thioredoxin (R02019, EC 1.17.4.1). Catalysed by ribonucleoside-diphosphate reductase subunit M1: 114410129, 114413190, 114415738; ribonucleoside-diphosphate reductase subunit M2: 114390972, 114399946, 114407200, 114420126.
(4) dGDP <=> dGTP. ATP + dGDP <=> ADP + dGTP (R01857, EC 2.7.4.6). Catalysed by nucleoside-diphosphate kinase: 114384079, 114393331, 114401589, 114406499, 114412033, 114413454, 114418782, 114420624, 114421079.
(5) New starting compound: CDP => dCDP. dCDP + Thioredoxin disulfide + H2O <=> Thioredoxin + CDP (R02024, EC 1.17.4.1). Catalysed by ribonucleoside-diphosphate reductase subunit M1: 114410129, 114413190, 114415738; ribonucleoside-diphosphate reductase subunit M2: 114390972, 114399946, 114407200, 114420126.
(6) dCDP <=> dCTP. ATP + dCDP <=> ADP + dCTP (R02326, EC 2.7.4.6). Catalysed by nucleoside-diphosphate kinase: 114384079, 114393331, 114401589, 114406499, 114412033, 114413454, 114418782, 114420624, 114421079.
(7) New starting compound: UDP <=> dUDP. dUDP + Thioredoxin disulfide + H2O <=> Thioredoxin + UDP (R02018, EC 1.17.4.1). Catalysed by ribonucleoside-diphosphate reductase subunit M1: 114410129, 114413190, 114415738; ribonucleoside-diphosphate reductase subunit M2: 114390972, 114399946, 114407200, 114420126.
(8) dUDP <=> dUTP. ATP + dUDP <=> ADP + dUTP (R02331, EC 2.7.4.6). Catalysed by nucleoside-diphosphate kinase: 114384079, 114393331, 114401589, 114406499, 114412033, 114413454, 114418782, 114420624, 114421079.

## Pyrimidine deoxyribonucleotide biosynthesis, UDP => dTTP (module M00938, complete in this genome)
(1) UDP <=> dUDP. Reaction R02018 (114410129, 114413190, 114415738, 114390972, 114399946, 114407200, 114420126), as in step 7 of module M00053.
(2) dUDP <=> dUTP. Reaction R02331 (114384079, 114393331, 114401589, 114406499, 114412033, 114413454, 114418782, 114420624, 114421079), as in step 8 of module M00053.
(3) dUTP => dUMP. dUTP + H2O <=> dUMP + Diphosphate (R02100, EC 3.6.1.23). Catalysed by dUTP diphosphatase: 114384325, 114396722.
(4) dUMP => dTMP. dUMP + 5,10-Methylenetetrahydrofolate <=> Dihydrofolate + dTMP (R02101, EC 2.1.1.45). Catalysed by dihydrofolate reductase / thymidylate synthase: 114374890, 114379844, 114408452, 114414471.
(5) dTMP => dTDP. ATP + dTMP <=> ADP + dTDP (R02094, EC 2.7.4.9). Catalysed by dTMP kinase: 114377008.
(6) dTDP <=> dTTP. ATP + dTDP <=> ADP + dTTP (R02093, EC 2.7.4.6). Catalysed by nucleoside-diphosphate kinase: 114384079, 114393331, 114401589, 114406499, 114412033, 114413454, 114418782, 114420624, 114421079.

## Guanine ribonucleotide biosynthesis, IMP => GDP,GTP (module M00050, complete in this genome)
(1) IMP => Xanthosine 5'-phosphate. IMP + NAD+ + H2O <=> Xanthosine 5'-phosphate + NADH + H+ (R01130, EC 1.1.1.205). Catalysed by IMP dehydrogenase: 114387852, 114422067.
(2) Xanthosine 5'-phosphate => GMP. ATP + Xanthosine 5'-phosphate + Ammonia <=> AMP + Diphosphate + GMP (R01230, EC 6.3.5.2). Catalysed by GMP synthase (glutamine-hydrolysing): 114413383, 114421019. Alternatively: ATP + Xanthosine 5'-phosphate + L-Glutamine + H2O <=> AMP + Diphosphate + GMP + L-Glutamate (R01231, EC 6.3.5.2). Catalysed by GMP synthase (glutamine-hydrolysing): 114413383, 114421019.
(3) GMP <=> GDP. ATP + GMP <=> ADP + GDP (R00332, EC 2.7.4.8). Catalysed by guanylate kinase: 114370247, 114376539, 114387936, 114392743, 114400199, 114406730.
(4) GDP <=> GTP. ATP + GDP <=> ADP + GTP (R00330, EC 2.7.4.6). Catalysed by nucleoside-diphosphate kinase: 114384079, 114393331, 114401589, 114406499, 114412033, 114413454, 114418782, 114420624, 114421079.

## Pyrimidine ribonucleotide biosynthesis, UMP => UDP/UTP,CDP/CTP (module M00052, complete in this genome)
(1) UMP <=> UDP. ATP + UMP <=> ADP + UDP (R00158, EC 2.7.4.14, 2.7.4.22). Catalysed by uridylate kinase: 114413210, 114422930; UMP-CMP kinase: 114380178, 114406441, 114418829, 114425060.
(2) UDP <=> UTP. ATP + UDP <=> ADP + UTP (R00156, EC 2.7.4.6). Catalysed by nucleoside-diphosphate kinase: 114384079, 114393331, 114401589, 114406499, 114412033, 114413454, 114418782, 114420624, 114421079.
(3) UTP => CTP. ATP + UTP + Ammonia <=> ADP + Orthophosphate + CTP (R00571, EC 6.3.4.2). Catalysed by CTP synthase: 114372380, 114378578, 114388027, 114388563, 114391255, 114422038, 114422603, 114422918. Alternatively: ATP + UTP + L-Glutamine + H2O <=> ADP + Orthophosphate + CTP + L-Glutamate (R00573, EC 6.3.4.2). Catalysed by CTP synthase: 114372380, 114378578, 114388027, 114388563, 114391255, 114422038, 114422603, 114422918.
(4) CTP <=> CDP. ATP + CDP <=> ADP + CTP (R00570, EC 2.7.4.6). Catalysed by nucleoside-diphosphate kinase: 114384079, 114393331, 114401589, 114406499, 114412033, 114413454, 114418782, 114420624, 114421079.

## Adenine ribonucleotide biosynthesis, IMP => ADP,ATP (module M00049, complete in this genome)
(1) IMP => N6-(1,2-Dicarboxyethyl)-AMP. GTP + IMP + L-Aspartate <=> GDP + Orthophosphate + N6-(1,2-Dicarboxyethyl)-AMP (R01135, EC 6.3.4.4). Catalysed by adenylosuccinate synthase: 114400232, 114406737.
(2) N6-(1,2-Dicarboxyethyl)-AMP => AMP. N6-(1,2-Dicarboxyethyl)-AMP <=> Fumarate + AMP (R01083, EC 4.3.2.2). Catalysed by adenylosuccinate lyase: 114385024, 114398872.
(3) AMP <=> ADP. ATP + AMP <=> 2 ADP (R00127, EC 2.7.4.3). Catalysed by adenylate kinase: 114367857, 114372557, 114380726, 114388177, 114391007, 114392464, 114398946, 114399974, 114407045, 114412042, 114412043, 114425074; adenylate kinase: 114383842, 114388990.
(4) ADP <=> ATP. ATP + NDP <=> ADP + Nucleoside triphosphate (R00331, EC 2.7.4.6). Catalysed by nucleoside-diphosphate kinase: 114384079, 114393331, 114401589, 114406499, 114412033, 114413454, 114418782, 114420624, 114421079.

## Adenine ribonucleotide degradation, AMP => Urate (module M00958, partly present)
(1) AMP => IMP. AMP + H2O <=> IMP + Ammonia (R00181, EC 3.5.4.6). Catalysed by AMP deaminase: 114406115, 114416040, 114423236.
(2) IMP => Inosine. IMP + H2O <=> Inosine + Orthophosphate (R01126, EC 3.1.3.5). Catalysed by 5'/3'-nucleotidase: 114367015, 114367772, 114377344, 114377639, 114386357, 114417924, 114423056.
(3) From the substrate of step 1: AMP => Adenosine. AMP + H2O <=> Adenosine + Orthophosphate (R00183, EC 3.1.3.5). Catalysed by 5'/3'-nucleotidase: 114367015, 114367772, 114377344, 114377639, 114386357, 114417924, 114423056.
(4) Adenosine => Inosine. Reaction R01560. No gene is listed for this step.
(5) Inosine <=> Hypoxanthine. Reaction R01863. No gene is listed for this step.
(6) Hypoxanthine => Xanthine. Hypoxanthine + NAD+ + H2O <=> Xanthine + NADH + H+ (R01768, EC 1.17.1.4). Catalysed by xanthine dehydrogenase/oxidase: 114375926, 114388605. Alternatively: Hypoxanthine + Oxygen + H2O <=> Xanthine + Hydrogen peroxide (R01769, EC 1.17.3.2). Catalysed by xanthine dehydrogenase/oxidase: 114375926, 114388605.
(7) Xanthine => Urate. Xanthine + NAD+ + H2O <=> Urate + NADH + H+ (R02103, EC 1.17.1.4). Catalysed by xanthine dehydrogenase/oxidase: 114375926, 114388605. Alternatively: Xanthine + H2O + Oxygen <=> Urate + Hydrogen peroxide (R02107, EC 1.17.3.2). Catalysed by xanthine dehydrogenase/oxidase: 114375926, 114388605.

## Further reactions
* GMP => Guanosine. GMP + H2O <=> Guanosine + Orthophosphate (R01227, EC 3.1.3.5). Catalysed by 5'/3'-nucleotidase: 114367015, 114367772, 114377344, 114377639, 114386357, 114417924, 114423056.
* ADP => AMP. ADP + H2O <=> AMP + Orthophosphate (R00122, EC 3.6.1.5). Catalysed by apyrase: 114382629, 114386524, 114403474, 114411246; apyrase: 114383371, 114390753, 114390755, 114391110, 114391111, 114400472.
* Adenine <=> AMP. AMP + Diphosphate <=> Adenine + 5-Phospho-alpha-D-ribose 1-diphosphate (R00190, EC 2.4.2.7). Catalysed by adenine phosphoribosyltransferase: 114373830, 114384557, 114392090, 114392882, 114408764, 114408949, 114412140, 114414763, 114414967, 114423888.
* Hypoxanthine => IMP. IMP + Diphosphate <=> Hypoxanthine + 5-Phospho-alpha-D-ribose 1-diphosphate (R01132, EC 2.4.2.8). Catalysed by hypoxanthine phosphoribosyltransferase: 114372202, 114402303.
* GDP => GMP. GDP + H2O <=> GMP + Orthophosphate (R00328, EC 3.6.1.5). Catalysed by apyrase: 114382629, 114386524, 114403474, 114411246; apyrase: 114383371, 114390753, 114390755, 114391110, 114391111, 114400472.
* dGMP => Deoxyguanosine. dGMP + H2O <=> Deoxyguanosine + Orthophosphate (R01968, EC 3.1.3.5, 3.1.3.89). Catalysed by 5'/3'-nucleotidase: 114367015, 114367772, 114377344, 114377639, 114386357, 114417924, 114423056; 5'-deoxynucleotidase: 114388344, 114392310, 114394853, 114414361.
* Guanine => GMP. GMP + Diphosphate <=> Guanine + 5-Phospho-alpha-D-ribose 1-diphosphate (R01229, EC 2.4.2.8). Catalysed by hypoxanthine phosphoribosyltransferase: 114372202, 114402303.
* dGMP <=> dGDP. ATP + dGMP <=> ADP + dGDP (R02090, EC 2.7.4.8). Catalysed by guanylate kinase: 114370247, 114376539, 114387936, 114392743, 114400199, 114406730.
* CDP => CMP. CDP + H2O <=> CMP + Orthophosphate (R00514, EC 3.6.1.5). Catalysed by apyrase: 114382629, 114386524, 114403474, 114411246; apyrase: 114383371, 114390753, 114390755, 114391110, 114391111, 114400472.
* Uracil => UMP. UMP + Diphosphate <=> Uracil + 5-Phospho-alpha-D-ribose 1-diphosphate (R00966, EC 2.4.2.9). Catalysed by uracil phosphoribosyltransferase: 114406180, 114414880.
* UMP => Uridine. UMP + H2O <=> Uridine + Orthophosphate (R00963, EC 3.1.3.5). Catalysed by 5'/3'-nucleotidase: 114367015, 114367772, 114377344, 114377639, 114386357, 114417924, 114423056.
* Uridine => UMP. ATP + Uridine <=> ADP + UMP (R00964, EC 2.7.1.48). Catalysed by uridine kinase: 114381647, 114384490, 114388212, 114390830, 114392705, 114393173, 114397557, 114398391, 114400255, 114403314, 114411762, 114412725, 114423560.
* Uridine => UMP. GTP + Uridine <=> GDP + UMP (R00968, EC 2.7.1.48). Catalysed by uridine kinase: 114381647, 114384490, 114388212, 114390830, 114392705, 114393173, 114397557, 114398391, 114400255, 114403314, 114411762, 114412725, 114423560.
* Uridine => Uracil. Uridine + H2O <=> Uracil + D-Ribose (R01080, EC 3.2.2.3). Catalysed by uridine nucleosidase: 114398356, 114402320, 114407190, 114425400.
* CMP => Cytidine. CMP + H2O <=> Cytidine + Orthophosphate (R00511, EC 3.1.3.5, 3.1.3.91). Catalysed by 5'/3'-nucleotidase: 114367015, 114367772, 114377344, 114377639, 114386357, 114417924, 114423056; 7-methylguanosine nucleotidase: 114401624.
* Cytidine => CMP. ATP + Cytidine <=> ADP + CMP (R00513, EC 2.7.1.48). Catalysed by uridine kinase: 114381647, 114384490, 114388212, 114390830, 114392705, 114393173, 114397557, 114398391, 114400255, 114403314, 114411762, 114412725, 114423560.
* CMP <=> CDP. ATP + CMP <=> ADP + CDP (R00512, EC 2.7.4.14). Catalysed by UMP-CMP kinase: 114380178, 114406441, 114418829, 114425060.
* Cytidine => CMP. GTP + Cytidine <=> GDP + CMP (R00517, EC 2.7.1.48). Catalysed by uridine kinase: 114381647, 114384490, 114388212, 114390830, 114392705, 114393173, 114397557, 114398391, 114400255, 114403314, 114411762, 114412725, 114423560.
* Cytidine => Uridine. Cytidine + H2O <=> Uridine + Ammonia (R01878, EC 3.5.4.5). Catalysed by cytidine deaminase: 114410710, 114410762, 114413506, 114418908, 114422738.
* dCTP => dCMP. dCTP + H2O <=> dCMP + Diphosphate (R01668, EC 3.6.1.12). Catalysed by dCTP diphosphatase: 114389644, 114406367, 114409473, 114411829, 114414086, 114423680.
* dCMP => dUMP. dCMP + H2O <=> dUMP + Ammonia (R01663, EC 3.5.4.12). Catalysed by dCMP deaminase: 114412062.
* dUMP => dUDP. ATP + dUMP <=> ADP + dUDP (R02098, EC 2.7.4.9). Catalysed by dTMP kinase: 114377008.
* dUMP => Deoxyuridine. dUMP + H2O <=> Deoxyuridine + Orthophosphate (R02102, EC 3.1.3.5, 3.1.3.89). Catalysed by 5'/3'-nucleotidase: 114367015, 114367772, 114377344, 114377639, 114386357, 114417924, 114423056; 5'-deoxynucleotidase: 114388344, 114392310, 114394853, 114414361.
* Deoxyuridine => dUMP. ATP + Deoxyuridine <=> ADP + dUMP (R02099, EC 2.7.1.21). Catalysed by thymidine kinase: 114381415, 114386740, 114402592, 114425448.
* dCMP => Deoxycytidine. dCMP + H2O <=> Deoxycytidine + Orthophosphate (R01664, EC 3.1.3.5, 3.1.3.89). Catalysed by 5'/3'-nucleotidase: 114367015, 114367772, 114377344, 114377639, 114386357, 114417924, 114423056; 5'-deoxynucleotidase: 114388344, 114392310, 114394853, 114414361.
* dCMP <=> dCDP. ATP + dCMP <=> ADP + dCDP (R01665, EC 2.7.4.14). Catalysed by UMP-CMP kinase: 114380178, 114406441, 114418829, 114425060.
* Deoxycytidine => Deoxyuridine. Deoxycytidine + H2O <=> Deoxyuridine + Ammonia (R02485, EC 3.5.4.5). Catalysed by cytidine deaminase: 114410710, 114410762, 114413506, 114418908, 114422738.
* dTMP => Thymidine. dTMP + H2O <=> Thymidine + Orthophosphate (R01569, EC 3.1.3.5, 3.1.3.89). Catalysed by 5'/3'-nucleotidase: 114367015, 114367772, 114377344, 114377639, 114386357, 114417924, 114423056; 5'-deoxynucleotidase: 114388344, 114392310, 114394853, 114414361.
* Thymidine => dTMP. ATP + Thymidine <=> ADP + dTMP (R01567, EC 2.7.1.21). Catalysed by thymidine kinase: 114381415, 114386740, 114402592, 114425448.
* dTDP => dTMP. dTDP + H2O <=> dTMP + Orthophosphate (R02092, EC 3.6.1.5). Catalysed by apyrase: 114382629, 114386524, 114403474, 114411246; apyrase: 114383371, 114390753, 114390755, 114391110, 114391111, 114400472.
* dTTP => dTDP. dTTP + H2O <=> dTDP + Orthophosphate (R02095, EC 3.6.1.5). Catalysed by apyrase: 114382629, 114386524, 114403474, 114411246; apyrase: 114383371, 114390753, 114390755, 114391110, 114391111, 114400472.
* dTTP => dTMP. dTTP + H2O <=> dTMP + Diphosphate (R11323, EC 3.6.1.9). Catalysed by ectonucleotide pyrophosphatase/phosphodiesterase family member 1/3: 114407204, 114411405, 114424726.
* Adenosine <=> AMP. ATP + Adenosine <=> ADP + AMP (R00185, EC 2.7.1.20). Catalysed by adenosine kinase: 114372470, 114382391, 114398423, 114407090.
* Xanthine => Xanthosine 5'-phosphate. Xanthosine 5'-phosphate + Diphosphate <=> Xanthine + 5-Phospho-alpha-D-ribose 1-diphosphate (R02142, EC 2.4.2.8). Catalysed by hypoxanthine phosphoribosyltransferase: 114372202, 114402303.
* Xanthosine 5'-phosphate => Xanthosine. Xanthosine 5'-phosphate + H2O <=> Xanthosine + Orthophosphate (R02719, EC 3.1.3.5). Catalysed by 5'/3'-nucleotidase: 114367015, 114367772, 114377344, 114377639, 114386357, 114417924, 114423056.
* ATP => ADP. ATP + H2O <=> ADP + Orthophosphate (R00086, EC 3.6.1.15, 3.6.1.5). Catalysed by apyrase: 114382629, 114386524, 114403474, 114411246; nucleoside-triphosphatase: 114419188; apyrase: 114383371, 114390753, 114390755, 114391110, 114391111, 114400472.
* ATP => AMP. ATP + H2O <=> AMP + Diphosphate (R00087, EC 3.6.1.9). Catalysed by ectonucleotide pyrophosphatase/phosphodiesterase family member 1/3: 114407204, 114411405, 114424726.
* GTP => GDP. GTP + H2O <=> GDP + Orthophosphate (R00335, EC 3.6.1.5). Catalysed by apyrase: 114382629, 114386524, 114403474, 114411246; apyrase: 114383371, 114390753, 114390755, 114391110, 114391111, 114400472.
* GTP => GMP. GTP + H2O <=> GMP + Diphosphate (R00426, EC 3.6.1.9). Catalysed by ectonucleotide pyrophosphatase/phosphodiesterase family member 1/3: 114407204, 114411405, 114424726.
* UTP => UDP. UTP + H2O <=> UDP + Orthophosphate (R00159, EC 3.6.1.5). Catalysed by apyrase: 114382629, 114386524, 114403474, 114411246; apyrase: 114383371, 114390753, 114390755, 114391110, 114391111, 114400472.
* UTP => UMP. UTP + H2O <=> UMP + Diphosphate (R00662, EC 3.6.1.9). Catalysed by ectonucleotide pyrophosphatase/phosphodiesterase family member 1/3: 114407204, 114411405, 114424726.
* CTP => CMP. CTP + H2O <=> CMP + Diphosphate (R00515, EC 3.6.1.9). Catalysed by ectonucleotide pyrophosphatase/phosphodiesterase family member 1/3: 114407204, 114411405, 114424726.
* CTP => CDP. CTP + H2O <=> CDP + Orthophosphate (R00569, EC 3.6.1.5). Catalysed by apyrase: 114382629, 114386524, 114403474, 114411246; apyrase: 114383371, 114390753, 114390755, 114391110, 114391111, 114400472.
* XTP => Xanthosine 5'-phosphate. XTP + H2O <=> Xanthosine 5'-phosphate + Diphosphate (R02720, EC 3.6.1.66). Catalysed by XTP/dITP diphosphohydrolase: 114369139, 114403618.
* dIDP <=> dITP. ATP + dIDP <=> ADP + dITP (R03530, EC 2.7.4.6). Catalysed by nucleoside-diphosphate kinase: 114384079, 114393331, 114401589, 114406499, 114412033, 114413454, 114418782, 114420624, 114421079.
* dITP => 2'-Deoxyinosine 5'-phosphate. dITP + H2O <=> 2'-Deoxyinosine 5'-phosphate + Diphosphate (R03531, EC 3.6.1.66). Catalysed by XTP/dITP diphosphohydrolase: 114369139, 114403618.
* 2'-Deoxyinosine 5'-phosphate => Deoxyinosine. 2'-Deoxyinosine 5'-phosphate + H2O <=> Deoxyinosine + Orthophosphate (R12958, EC 3.1.3.5, 3.1.3.89). Catalysed by 5'/3'-nucleotidase: 114367015, 114367772, 114377344, 114377639, 114386357, 114417924, 114423056; 5'-deoxynucleotidase: 114388344, 114392310, 114394853, 114414361.
* ITP => IDP. ITP + H2O <=> IDP + Orthophosphate (R00719, EC 3.6.1.5). Catalysed by apyrase: 114382629, 114386524, 114403474, 114411246; apyrase: 114383371, 114390753, 114390755, 114391110, 114391111, 114400472.
* IDP <=> ITP. ATP + IDP <=> ADP + ITP (R00722, EC 2.7.4.6). Catalysed by nucleoside-diphosphate kinase: 114384079, 114393331, 114401589, 114406499, 114412033, 114413454, 114418782, 114420624, 114421079.
* IDP => IMP. IDP + H2O <=> IMP + Orthophosphate (R00961, EC 3.6.1.5). Catalysed by apyrase: 114382629, 114386524, 114403474, 114411246; apyrase: 114383371, 114390753, 114390755, 114391110, 114391111, 114400472.
* dAMP <=> dADP. ATP + dAMP <=> ADP + dADP (R01547, EC 2.7.4.3). Catalysed by adenylate kinase: 114367857, 114372557, 114380726, 114388177, 114391007, 114392464, 114398946, 114399974, 114407045, 114412042, 114412043, 114425074; adenylate kinase: 114383842, 114388990.
* dAMP => Deoxyadenosine. dAMP + H2O <=> Deoxyadenosine + Orthophosphate (R02088, EC 3.1.3.5, 3.1.3.89). Catalysed by 5'/3'-nucleotidase: 114367015, 114367772, 114377344, 114377639, 114386357, 114417924, 114423056; 5'-deoxynucleotidase: 114388344, 114392310, 114394853, 114414361.

## Modules complete in this genome
* Adenine ribonucleotide biosynthesis, IMP => ADP,ATP (M00049)
* Guanine ribonucleotide biosynthesis, IMP => GDP,GTP (M00050)
* Pyrimidine ribonucleotide biosynthesis, UMP => UDP/UTP,CDP/CTP (M00052)
* Deoxyribonucleotide biosynthesis, ADP/GDP/CDP/UDP => dATP/dGTP/dCTP/dUTP (M00053)
* Pyrimidine deoxyribonucleotide biosynthesis, UDP => dTTP (M00938)
